Ubiquinone and other terpenoid-quinone biosynthesis in Roseburia intestinalis XB6B4
Subsystem of Path2Models BMID000000142310, a genome-scale metabolic model of Roseburia intestinalis XB6B4. It holds 3 reactions and 4 genes.
The model assigns no subsystems; reactions are grouped by the KEGG pathway of their KEGG reaction, so a group may be only a fragment of its pathway. Arrows are two-way because the pipeline did not curate directions.

1. L-tyrosine:2-oxoglutarate aminotransferase, EC 2.6.1.1, 2.6.1.5, 2.6.1.57, 2.6.1.9
   2-oxoglutarate + L-tyrosine zwitterion <=> 3-(4-hydroxyphenyl)pyruvate + L-glutamate  (intracellular)
   Genes: RO1_26550 or RO1_26560

2. 4-hydroxy-3-polyprenylbenzoate carboxy-lyase, EC 4.1.1.-
   H(+) + 4-Hydroxy-3-polyprenylbenzoate <=> CO(2) + 2-Polyprenylphenol  (intracellular)
   Genes: RO1_26800 or RO1_26810

3. 3-octaprenyl-4-hydroxybenzoate carboxy-lyase, EC 4.1.1.-
   H(+) + 4-hydroxy-3-octaprenylbenzoate <=> CO(2) + 2-octaprenylphenol  (intracellular)
   Genes: RO1_26800 or RO1_26810

Genes: RO1_26550, RO1_26560, RO1_26800, RO1_26810